One subsystem of AGORA2 Desulfitobacterium hafniense PCP 1, a genome-scale metabolic model of Desulfitobacterium hafniense PCP 1, version 2.01: 10 reactions and 11 genes.

1. acyl-carrier protein synthase, EC 2.7.8.7
   apoprotein + CoA => acyl carrier protein + H+ + adenosine 3,5-bismonophosphate(4-)  (cytosol)
   Genes: A37Y_RS0114295

2. 3-methyl-2-oxobutanoate hydroxymethyltransferase, EC 2.1.2.11
   3-methyl-2-oxobutanoate + H2O + 5,10-Methylenetetrahydrofolate => 2-Dehydropantoate + 5,6,7,8-Tetrahydrofolate  (cytosol)
   Genes: A37Y_RS0122415

3. 2 dehydropantoate 2 reductase, EC 1.1.1.169
   2-Dehydropantoate + H+ + NADPH <=> NADP+ + (R)-Pantoate  (cytosol)
   Genes: A37Y_RS0123745 or (A37Y_RS0119505 or A37Y_RS0110700 or A37Y_RS0104880)

4. pantothenate synthase, EC 6.3.2.1
   beta-alanine + ATP + (R)-Pantoate => AMP + H+ + (R)-Pantothenate + Diphosphate  (cytosol)
   Genes: A37Y_RS0106645

5. Pantothenate Kinase, EC 2.7.1.33
   ATP + (R)-Pantothenate => D-4-Phosphopantothenate + ADP + H+  (cytosol)
   Genes: A37Y_RS0106620

6. Phosphopantothenate-Cysteine Ligase, EC 6.3.2.-, 6.3.2.5
   D-4-Phosphopantothenate + ATP + L-cysteine => N-((R)-4-Phosphopantothenoyl)-L-cysteine + AMP + H+ + Diphosphate  (cytosol)
   Genes: A37Y_RS0120015

7. Phosphopantothenoylcysteine Decarboxylase, EC 4.1.1.36
   N-((R)-4-Phosphopantothenoyl)-L-cysteine + H+ => CO2 + Pantetheine 4-phosphate  (cytosol)
   Genes: A37Y_RS0120015 and A37Y_RS0120015

8. Phosphopantetheine Adenylyltransferase (Ec 2.7.7.3)
   ATP + H+ + Pantetheine 4-phosphate => Dephospho-CoA + Diphosphate  (cytosol)
   Genes: A37Y_RS0123515

9. Dephospho Coenzyme A Kinase, EC 2.7.1.24
   ATP + Dephospho-CoA => ADP + CoA + H+  (cytosol)
   Genes: A37Y_RS0123685

10. (R)-4-Phosphopantothenate:L-Cysteine Ligase Ec:6.3.2.5
   D-4-Phosphopantothenate + CTP + L-cysteine => N-((R)-4-Phosphopantothenoyl)-L-cysteine + CMP + H+ + Diphosphate  (cytosol)
   Genes: A37Y_RS0120015

Subsystem: CoA synthesis